Transport, Inner Membrane in Lactobacillus kefiranofaciens ZW3
Subsystem of EMBL GEMs Lactobacillus kefiranofaciens ZW3, a genome-scale metabolic model of Lactobacillus kefiranofaciens ZW3. It holds 67 reactions and 18 genes.
The model file names no subsystems; reactions are grouped by the subsystem or pathway that their identifiers have in BiGG, VMH, KEGG or MetaCyc, so a group may be only a fragment of its pathway.

- 1,2-Diacyl-sn-glycerol (didodecanoyl, n-C12:0) [periplasm] -> 1,2-Diacyl-sn-glycerol (didodecanoyl, n-C12:0) [cytosol]. 1,2 diacylglycerol transport via flipping (periplasm to cytoplasm, n-C12:0), no gene assigned.
- 1,2-Diacyl-sn-glycerol (ditetradecanoyl, n-C14:0) [periplasm] -> 1,2-Diacyl-sn-glycerol (ditetradecanoyl, n-C14:0) [cytosol]. 1,2 diacylglycerol transport via flipping (periplasm to cytoplasm, n-C14:0), no gene assigned.
- 1,2-Diacyl-sn-glycerol (ditetradec-7-enoyl, n-C14:1) [periplasm] -> 1,2-Diacyl-sn-glycerol (ditetradec-7-enoyl, n-C14:1) [cytosol]. 1,2 diacylglycerol transport via flipping (periplasm to cytoplasm, n-C14:1), no gene assigned.
- 1,2-Diacyl-sn-glycerol (dihexadecanoyl, n-C16:0) [periplasm] -> 1,2-Diacyl-sn-glycerol (dihexadecanoyl, n-C16:0) [cytosol]. 1,2 diacylglycerol transport via flipping (periplasm to cytoplasm, n-C16:0), no gene assigned.
- 1,2-Diacyl-sn-glycerol (dihexadec-9-enoyl, n-C16:1) [periplasm] -> 1,2-Diacyl-sn-glycerol (dihexadec-9-enoyl, n-C16:1) [cytosol]. 1,2 diacylglycerol transport via flipping (periplasm to cytoplasm, n-C16:1), no gene assigned.
- 1,2-Diacyl-sn-glycerol (dioctadecanoyl, n-C18:0) [periplasm] -> 1,2-Diacyl-sn-glycerol (dioctadecanoyl, n-C18:0) [cytosol]. 1,2 diacylglycerol transport via flipping (periplasm to cytoplasm, n-C18:0), no gene assigned.
- 1,2-Diacyl-sn-glycerol (dioctadec-11-enoyl, n-C18:1) [periplasm] -> 1,2-Diacyl-sn-glycerol (dioctadec-11-enoyl, n-C18:1) [cytosol]. 1,2 diacylglycerol transport via flipping (periplasm to cytoplasm, n-C18:1), no gene assigned.
- 2-Acyl-sn-glycero-3-phosphoethanolamine (n-C12:0) [periplasm] -> 2-Acyl-sn-glycero-3-phosphoethanolamine (n-C12:0) [cytosol]. 2-Acyl-sn-glycero-3-phosphoethanolamine (n-C12:0) transporter via facilitated diffusion (periplasm), no gene assigned.
- 2-Acyl-sn-glycero-3-phosphoethanolamine (n-C14:0) [periplasm] -> 2-Acyl-sn-glycero-3-phosphoethanolamine (n-C14:0) [cytosol]. 2-Acyl-sn-glycero-3-phosphoethanolamine (n-C14:0) transporter via facilitated diffusion (periplasm), no gene assigned.
- 2-Acyl-sn-glycero-3-phosphoethanolamine (n-C14:1) [periplasm] -> 2-Acyl-sn-glycero-3-phosphoethanolamine (n-C14:1) [cytosol]. 2-Acyl-sn-glycero-3-phosphoethanolamine (n-C14:1) transporter via facilitated diffusion (periplasm), no gene assigned.
- 2-Acyl-sn-glycero-3-phosphoethanolamine (n-C16:0) [periplasm] -> 2-Acyl-sn-glycero-3-phosphoethanolamine (n-C16:0) [cytosol]. 2-Acyl-sn-glycero-3-phosphoethanolamine (n-C16:0) transporter via facilitated diffusion (periplasm), no gene assigned.
- 2-Acyl-sn-glycero-3-phosphoethanolamine (n-C18:0) [periplasm] -> 2-Acyl-sn-glycero-3-phosphoethanolamine (n-C18:0) [cytosol]. 2-Acyl-sn-glycero-3-phosphoethanolamine (n-C18:0) transporter via facilitated diffusion (periplasm), no gene assigned.
- 2-Acyl-sn-glycero-3-phosphoglycerol (n-C16:1) [periplasm] -> 2-Acyl-sn-glycero-3-phosphoglycerol (n-C16:1) [cytosol]. 2-Acyl-sn-glycero-3-phosphoglycerol (n-C16:1) transporter via facilitated diffusion (periplasm), no gene assigned.
- H+ [periplasm] + 3,4-Dihydroxybenzoate [periplasm] <-> H+ [cytosol] + 3,4-Dihydroxybenzoate [cytosol]. 3,4DHBZ1t LPAREN pp RPAREN, no gene assigned.
- H+ [periplasm] + 4-Hydroxyphenylacetate [periplasm] -> H+ [cytosol] + 4-Hydroxyphenylacetate [cytosol]. 4 hydroxyphenylacetate transport in via proton symport periplasm, encoded by WP_013854259.1.
- Phosphoenolpyruvate [cytosol] + N-Acetylmuramate [periplasm] -> N-acetylmuramate 6-phosphate [cytosol] + Pyruvate [cytosol]. N-acetylmuramate transport via PEP:Pyr PTS (periplasm), no gene assigned.
- Adenosine [periplasm] + H+ [periplasm] <-> Adenosine [cytosol] + H+ [cytosol]. Adenosine transport in via proton symport (periplasm), no gene assigned.
- L-Alanine [periplasm] + H+ [periplasm] -> L-Alanine [cytosol] + H+ [cytosol]. L-alanine transport in via proton symport (periplasm), encoded by ICI50_RS09850 [WP_013855055_1].
- Agmatine [cytosol] + L-Arginine [periplasm] <-> L-Arginine [cytosol] + Agmatine [periplasm]. Arginine/agmatine antiport (periplasm), encoded by WP_013855169.1.
- Beta-Alanine [periplasm] + H+ [periplasm] -> Beta-Alanine [cytosol] + H+ [cytosol]. Beta-alanine transport in via proton symport (periplasm), encoded by ICI50_RS09850 [WP_013855055_1].
- H+ [periplasm] + Benzyl alcohol [periplasm] -> H+ [cytosol] + Benzyl alcohol [cytosol]. Benzyl alcohol transport in via proton symport (periplasm), no gene assigned.
- ATP [cytosol] + H2O [cytosol] + Calcium [periplasm] -> ADP [cytosol] + Calcium [cytosol] + H+ [cytosol] + Phosphate [cytosol]. Calcium transport via ABC system (periplasm) (EC 3.6.3.8), encoded by WP_013853951.1.
- Phosphoenolpyruvate [cytosol] + Cellobiose [extracellular space] -> Pyruvate [cytosol] + 6pgg c [cytosol]. Cellobiose transport via PEPPyr PTS, encoded by ICI50_RS07525 [WP_003546482_1] and WP_013854488.1 and WP_013854509.1.
- ATP [cytosol] + H2O [cytosol] + Cu2+ [periplasm] -> ADP [cytosol] + Cu2+ [cytosol] + H+ [cytosol] + Phosphate [cytosol]. Copper transport via ABC system (periplasm) (EC 3.6.3.4), no gene assigned.
- Cytidine [periplasm] + H+ [periplasm] <-> Cytidine [cytosol] + H+ [cytosol]. Cytidine transport in via proton symport (periplasm), no gene assigned.
- D-Alanine [periplasm] + H+ [periplasm] -> D-Alanine [cytosol] + H+ [cytosol]. D-alanine transport in via proton symport (periplasm), encoded by ICI50_RS09850 [WP_013855055_1].
- H+ [periplasm] + D Arabinose [cytosol] -> H+ [cytosol] + D Arabinose [periplasm]. D-arabinose transport via proton antiport (periplasm), encoded by ICI50_RS08310 [WP_013854627_1].
- H+ [periplasm] + D-Serine [periplasm] -> H+ [cytosol] + D-Serine [cytosol]. D-serine transport in via proton symport (periplasm), encoded by ICI50_RS09850 [WP_013855055_1].
- ATP [cytosol] + Enterochelin [cytosol] + H2O [cytosol] -> ADP [cytosol] + H+ [cytosol] + Phosphate [cytosol] + Enterochelin [periplasm]. Enterochelin transport2 via ABC system periplasm, encoded by ICI50_RS05550 [WP_013854138_1].
- D-Gluconate [periplasm] + H+ [periplasm] <-> D-Gluconate [cytosol] + H+ [cytosol]. D-gluconate transport via proton symport, reversible (periplasm), no gene assigned.
- Glycerol [cytosol] <-> Glycerol [periplasm]. Glycerol transport via channel (periplasm), spontaneous (no gene).
- Glycine [periplasm] + H+ [periplasm] -> Glycine [cytosol] + H+ [cytosol]. Glycine transport in via proton symport (periplasm), encoded by ICI50_RS09850 [WP_013855055_1].
- H2O [periplasm] <-> H2O [cytosol]. H2O transport via diffusion (periplasm), spontaneous (no gene).
- H+ [periplasm] + Melibiose [periplasm] -> H+ [cytosol] + Melibiose [cytosol]. Melibiose transport in via symport (periplasm), encoded by WP_013853790.1.
- Potassium [cytosol] + Ammonium [periplasm] -> Ammonium [cytosol] + Potassium [periplasm]. Ammonium transport out via K+ antiport (periplasm), no gene assigned.
- ATP [cytosol] + H2O [cytosol] + 1,2-didodecanoyl-sn-glycerol 3-phosphate [cytosol] -> ADP [cytosol] + H+ [cytosol] + Phosphate [cytosol] + 1,2-didodecanoyl-sn-glycerol 3-phosphate [periplasm]. Phosphatidate transport via ABC system (n-C12:0, periplasm), encoded by WP_013854542.1 or WP_013854821.1.
- ATP [cytosol] + H2O [cytosol] + 1,2-ditetradecanoyl-sn-glycerol 3-phosphate [cytosol] -> ADP [cytosol] + H+ [cytosol] + Phosphate [cytosol] + 1,2-ditetradecanoyl-sn-glycerol 3-phosphate [periplasm]. Phosphatidate transport via ABC system (n-C14:0, periplasm), encoded by WP_013854542.1 or WP_013854821.1.
- ATP [cytosol] + H2O [cytosol] + 1,2-ditetradec-7-enoyl-sn-glycerol 3-phosphate [cytosol] -> ADP [cytosol] + H+ [cytosol] + Phosphate [cytosol] + 1,2-ditetradec-7-enoyl-sn-glycerol 3-phosphate [periplasm]. Phosphatidate transport via ABC system (n-C14:1, periplasm), encoded by WP_013854542.1 or WP_013854821.1.
- ATP [cytosol] + H2O [cytosol] + 1,2-dihexadecanoyl-sn-glycerol 3-phosphate [cytosol] -> ADP [cytosol] + H+ [cytosol] + Phosphate [cytosol] + 1,2-dihexadecanoyl-sn-glycerol 3-phosphate [periplasm]. Phosphatidate transport via ABC system (n-C16:0, periplasm), encoded by WP_013854542.1 or WP_013854821.1.
- ATP [cytosol] + H2O [cytosol] + 1,2-dihexadec-9-enoyl-sn-glycerol 3-phosphate [cytosol] -> ADP [cytosol] + H+ [cytosol] + Phosphate [cytosol] + 1,2-dihexadec-9-enoyl-sn-glycerol 3-phosphate [periplasm]. Phosphatidate transport via ABC system (n-C16:1, periplasm), encoded by WP_013854542.1 or WP_013854821.1.
- ATP [cytosol] + H2O [cytosol] + 1,2-dioctadecanoyl-sn-glycerol 3-phosphate [cytosol] -> ADP [cytosol] + H+ [cytosol] + Phosphate [cytosol] + 1,2-dioctadecanoyl-sn-glycerol 3-phosphate [periplasm]. Phosphatidate transport via ABC system (n-C18:0, periplasm), encoded by WP_013854542.1 or WP_013854821.1.
- ATP [cytosol] + H2O [cytosol] + 1,2-dioctadec-11-enoyl-sn-glycerol 3-phosphate [cytosol] -> ADP [cytosol] + H+ [cytosol] + Phosphate [cytosol] + 1,2-dioctadec-11-enoyl-sn-glycerol 3-phosphate [periplasm]. Phosphatidate transport via ABC system (n-C18:1, periplasm), encoded by WP_013854542.1 or WP_013854821.1.
- ATP [cytosol] + H2O [cytosol] + Phosphatidylethanolamine (didodecanoyl, n-C12:0) [cytosol] -> ADP [cytosol] + H+ [cytosol] + Phosphate [cytosol] + Phosphatidylethanolamine (didodecanoyl, n-C12:0) [periplasm]. Phosphatidylethanolamine transport via ABC system (n-C12:0, periplasm), encoded by WP_013854542.1 or WP_013854543.1 or WP_013854821.1.
- ATP [cytosol] + H2O [cytosol] + Phosphatidylethanolamine (ditetradecanoyl, n-C14:0) [cytosol] -> ADP [cytosol] + H+ [cytosol] + Phosphate [cytosol] + Phosphatidylethanolamine (ditetradecanoyl, n-C14:0) [periplasm]. Phosphatidylethanolamine transport via ABC system (n-C14:0, periplasm), encoded by WP_013854542.1 or WP_013854821.1.
- ATP [cytosol] + H2O [cytosol] + Phosphatidylethanolamine (ditetradec-7-enoyl, n-C14:1) [cytosol] -> ADP [cytosol] + H+ [cytosol] + Phosphate [cytosol] + Phosphatidylethanolamine (ditetradec-7-enoyl, n-C14:1) [periplasm]. Phosphatidylethanolamine transport via ABC system (n-C14:1, periplasm), encoded by WP_013854542.1 or WP_013854821.1.
- ATP [cytosol] + H2O [cytosol] + Phosphatidylethanolamine (dihexadecanoyl, n-C16:0) [cytosol] -> ADP [cytosol] + H+ [cytosol] + Phosphate [cytosol] + Phosphatidylethanolamine (dihexadecanoyl, n-C16:0) [periplasm]. Phosphatidylethanolamine transport via ABC system (n-C16:0, periplasm), encoded by WP_013854542.1 or WP_013854543.1 or WP_013854821.1.
- ATP [cytosol] + H2O [cytosol] + Phosphatidylethanolamine (dioctadecanoyl, n-C18:0) [cytosol] -> ADP [cytosol] + H+ [cytosol] + Phosphate [cytosol] + Phosphatidylethanolamine (dioctadecanoyl, n-C18:0) [periplasm]. Phosphatidylethanolamine transport via ABC system (n-C18:0, periplasm), encoded by WP_013854542.1 or WP_013854543.1 or WP_013854821.1.
- ATP [cytosol] + H2O [cytosol] + Phosphatidylethanolamine (dioctadec-11-enoyl, n-C18:1) [cytosol] -> ADP [cytosol] + H+ [cytosol] + Phosphate [cytosol] + Phosphatidylethanolamine (dioctadec-11-enoyl, n-C18:1) [periplasm]. Phosphatidylethanolamine transport via ABC system (n-C18:1, periplasm), encoded by WP_013854542.1 or WP_013854543.1 or WP_013854821.1.
- ATP [cytosol] + H2O [cytosol] + Phosphatidylglycerol (didodecanoyl, n-C12:0) [cytosol] -> ADP [cytosol] + H+ [cytosol] + Phosphate [cytosol] + Phosphatidylglycerol (didodecanoyl, n-C12:0) [periplasm]. Phosphatidylglycerol transport via ABC system (n-C12:0, periplasm), encoded by WP_013854542.1 or WP_013854821.1.
- ATP [cytosol] + H2O [cytosol] + Phosphatidylglycerol (ditetradecanoyl, n-C14:0) [cytosol] -> ADP [cytosol] + H+ [cytosol] + Phosphate [cytosol] + Phosphatidylglycerol (ditetradecanoyl, n-C14:0) [periplasm]. Phosphatidylglycerol transport via ABC system (n-C14:0, periplasm), encoded by WP_013854542.1 or WP_013854821.1.
- ATP [cytosol] + H2O [cytosol] + Phosphatidylglycerol (dihexadecanoyl, n-C16:0) [cytosol] -> ADP [cytosol] + H+ [cytosol] + Phosphate [cytosol] + Phosphatidylglycerol (dihexadecanoyl, n-C16:0) [periplasm]. Phosphatidylglycerol transport via ABC system (n-C16:0, periplasm), encoded by WP_013854542.1 or WP_013854821.1.
- ATP [cytosol] + H2O [cytosol] + Phosphatidylglycerol (dihexadec-9-enoyl, n-C16:1) [cytosol] -> ADP [cytosol] + H+ [cytosol] + Phosphate [cytosol] + Phosphatidylglycerol (dihexadec-9-enoyl, n-C16:1) [periplasm]. Phosphatidylglycerol transport via ABC system (n-C16:1, periplasm), encoded by WP_013854542.1 or WP_013854821.1.
- ATP [cytosol] + H2O [cytosol] + Phosphatidylglycerol (dioctadecanoyl, n-C18:0) [cytosol] -> ADP [cytosol] + H+ [cytosol] + Phosphate [cytosol] + Phosphatidylglycerol (dioctadecanoyl, n-C18:0) [periplasm]. Phosphatidylglycerol transport via ABC system (n-C18:0, periplasm), encoded by WP_013854542.1 or WP_013854821.1.
- ATP [cytosol] + H2O [cytosol] + Phosphatidylglycerol (dioctadec-11-enoyl, n-C18:1) [cytosol] -> ADP [cytosol] + H+ [cytosol] + Phosphate [cytosol] + Phosphatidylglycerol (dioctadec-11-enoyl, n-C18:1) [periplasm]. Phosphatidylglycerol transport via ABC system (n-C18:1, periplasm), encoded by WP_013854542.1 or WP_013854821.1.
- ATP [cytosol] + H2O [cytosol] + Phosphatidylglycerophosphate (didodecanoyl, n-C12:0) [cytosol] -> ADP [cytosol] + H+ [cytosol] + Phosphate [cytosol] + Phosphatidylglycerophosphate (didodecanoyl, n-C12:0) [periplasm]. Phosphatidylglycerophosphate transport via ABC system (n-C12:0, periplasm), encoded by WP_013854542.1 or WP_013854543.1 or WP_013854821.1.
- ATP [cytosol] + H2O [cytosol] + Phosphatidylglycerophosphate (ditetradecanoyl, n-C14:0) [cytosol] -> ADP [cytosol] + H+ [cytosol] + Phosphate [cytosol] + Phosphatidylglycerophosphate (ditetradecanoyl, n-C14:0) [periplasm]. Phosphatidylglycerophosphate transport via ABC system (n-C14:0, periplasm), encoded by WP_013854542.1 or WP_013854821.1.
- ATP [cytosol] + H2O [cytosol] + Phosphatidylglycerophosphate (dihexadecanoyl, n-C16:0) [cytosol] -> ADP [cytosol] + H+ [cytosol] + Phosphate [cytosol] + Phosphatidylglycerophosphate (dihexadecanoyl, n-C16:0) [periplasm]. Phosphatidylglycerophosphate transport via ABC system (n-C16:0, periplasm), encoded by WP_013854542.1 or WP_013854543.1 or WP_013854821.1.
- ATP [cytosol] + H2O [cytosol] + Phosphatidylglycerophosphate (dihexadec-9-enoyl, n-C16:1) [cytosol] -> ADP [cytosol] + H+ [cytosol] + Phosphate [cytosol] + Phosphatidylglycerophosphate (dihexadec-9-enoyl, n-C16:1) [periplasm]. Phosphatidylglycerophosphate transport via ABC system (n-C16:1, periplasm), encoded by WP_013854542.1 or WP_013854543.1 or WP_013854821.1.
- ATP [cytosol] + H2O [cytosol] + Phosphatidylglycerophosphate (dioctadecanoyl, n-C18:0) [cytosol] -> ADP [cytosol] + H+ [cytosol] + Phosphate [cytosol] + Phosphatidylglycerophosphate (dioctadecanoyl, n-C18:0) [periplasm]. Phosphatidylglycerophosphate transport via ABC system (n-C18:0, periplasm), encoded by WP_013854542.1 or WP_013854543.1 or WP_013854821.1.
- ATP [cytosol] + H2O [cytosol] + Phosphatidylglycerophosphate (dioctadec-11-enoyl, n-C18:1) [cytosol] -> ADP [cytosol] + H+ [cytosol] + Phosphate [cytosol] + Phosphatidylglycerophosphate (dioctadec-11-enoyl, n-C18:1) [periplasm]. Phosphatidylglycerophosphate transport via ABC system (n-C18:1, periplasm), encoded by WP_013854542.1 or WP_013854543.1 or WP_013854821.1.
- H+ [periplasm] + L-Proline [periplasm] <-> H+ [cytosol] + L-Proline [cytosol]. L-proline reversible transport via proton symport (periplasm), no gene assigned.
- ATP [cytosol] + H2O [cytosol] + Putrescine [periplasm] -> ADP [cytosol] + H+ [cytosol] + Phosphate [cytosol] + Putrescine [cytosol]. Putrescine transport via ABC system (periplasm) (EC 3.6.3.31), encoded by ICI50_RS05055 [WP_013854054_1].
- ATP [cytosol] + H2O [cytosol] + Salmochelin-S4 [cytosol] -> ADP [cytosol] + H+ [cytosol] + Phosphate [cytosol] + Salmochelin-S4 [periplasm]. Salmochelin S4 transport via ABC system periplasm, encoded by ICI50_RS05550 [WP_013854138_1].
- ATP [cytosol] + L-Cysteine [cytosol] + H2O [cytosol] -> ADP [cytosol] + H+ [cytosol] + Phosphate [cytosol] + L-Cysteine [periplasm]. L-cysteine export via ABC system (cytoplasm to periplasm) (EC 3.6.3.21), encoded by (WP_013853653.1 and WP_013854700.1) or (WP_013853653.1 and WP_013855028.1) or (WP_013853653.1 and ICI50_RS10625 [WP_013855363_1]).
- ATP [cytosol] + H2O [cytosol] + L-Cysteine [periplasm] -> ADP [cytosol] + L-Cysteine [cytosol] + H+ [cytosol] + Phosphate [cytosol]. L-cysteine uptake via ABC system (periplasm) (EC 3.6.3.21), no gene assigned.
- ATP [cytosol] + Reduced glutathione [cytosol] + H2O [cytosol] -> ADP [cytosol] + H+ [cytosol] + Phosphate [cytosol] + Reduced glutathione [periplasm]. Glutathione export via ABC system (cytoplasm to periplasm), encoded by ICI50_RS10625 [WP_013855363_1] or (WP_013853653.1 and WP_013854700.1) or (WP_013853653.1 and WP_013855028.1) or (WP_013853653.1 and ICI50_RS10625 [WP_013855363_1]).
- ATP [cytosol] + H2O [cytosol] + Reduced glutathione [periplasm] -> ADP [cytosol] + Reduced glutathione [cytosol] + H+ [cytosol] + Phosphate [cytosol]. Reduced glutathione via ABC system (periplasm), no gene assigned.

Genes: WP_013854259.1, ICI50_RS09850, WP_013855169.1, WP_013853951.1, ICI50_RS07525, WP_013854488.1, WP_013854509.1, WP_013853653.1, WP_013854700.1, WP_013855028.1, ICI50_RS10625, ICI50_RS08310, ICI50_RS05550, WP_013853790.1, WP_013854542.1, WP_013854821.1, WP_013854543.1, ICI50_RS05055